Atrazine degradation - Burkholderia pseudomallei NCTC 13179
KEGG pathway bpk00791
Organism: Burkholderia pseudomallei NCTC 13179 (Prokaryotes > Bacteria > Betaproteobacteria > Burkholderia)
Projected from a reference pathway through KEGG orthologs, so not all of it need apply to this organism.
Class: Metabolism > Xenobiotics biodegradation and metabolism

## Reactions
Urea => CO2. Urea + H2O <=> CO2 + 2 Ammonia (R00131, EC 3.5.1.5). Catalysed by urease subunit alpha: ureC (BBK_2285); urease subunit beta: ureB (BBK_2286); urease subunit gamma: ureA (BBK_2287).
Urea => Urea-1-carboxylate. ATP + Urea + HCO3- <=> ADP + Orthophosphate + Urea-1-carboxylate (R00774, EC 6.3.4.6). Catalysed by urea/guanidine carboxylase: BBK_5389.
Urea => HCO3-. Urea + 2 H2O <=> HCO3- + 2 Ammonia (R13420, EC 3.5.1.5). Catalysed by urease subunit alpha: ureC; urease subunit beta: ureB; urease subunit gamma: ureA.
Biuret => Urea-1-carboxylate. Biuret + H2O <=> Urea-1-carboxylate + Ammonia (R05563, EC 3.5.1.84). Catalysed by biuret amidohydrolase: BBK_4648.
ATP + Guanidine + HCO3- <=> ADP + Orthophosphate + Carboxyguanidine (R13626, EC 6.3.4.26). Catalysed by urea/guanidine carboxylase: BBK_5389.
